Phenylalanine metabolism in Streptococcus intermedius
Subsystem of 1338.85 (emmamglass/PATHGENN), a genome-scale metabolic model of Streptococcus intermedius. It holds 9 reactions and 10 genes.
The model file names no subsystems; reactions are grouped by the subsystem or pathway that their identifiers have in BiGG, VMH, KEGG or MetaCyc, so a group may be only a fragment of its pathway.
Identifiers like dex:HWD60_13890 are KEGG genes, often of other species, which seem to stand in for this genome's matching genes.

- (3S)-3-Hydroxyadipyl-CoA <=> 5-Carboxy-2-pentenoyl-CoA + H2O in the cytosol. 2,3-Dehydroadipyl-Coa Hydratase (EC 4.2.1.17), encoded by dex:HWD60_13890.
- (5Z)-7-carboxy-3-oxohept-5-enoyl-CoA + CoA <=> Acetyl-CoA + 5-Carboxy-2-pentenoyl-CoA in the cytosol. 3-oxo-5,6-dehydrosuberyl-CoA thiolase (EC 2.3.1.16), encoded by nfa:NFA_41970.
- NAD + CoA + Acetaldehyde <=> NADH + Acetyl-CoA + H+ in the cytosol. Acetaldehyde Dehydrogenase (Acetylating) (EC 1.2.1.10), encoded by sie:SCIM_0062.
- 2-Phenylacetamide + H2O + H+ <=> NH3 + PACT in the cytosol. 2-phenylacetamide amidohydrolase (EC 3.5.1.4), encoded by vei:Veis_0353 or fbt:D770_25305 or lagg:B0E33_10030.
- PACT + ATP + CoA => Phenylacetyl-CoA + PPi + AMP + 2 H+ in the cytosol. Phenylacetate-Coa Ligase (EC 6.2.1.30), encoded by dwd:DSCW_47150 or dba:Dbac_1405.
- 2-Oxepin-2(3H)-ylideneacetyl-CoA => 2-(1,2-Epoxy-1,2-dihydrophenyl)acetyl-CoA in the cytosol. 2-(1,2-Epoxy-1,2-Dihydrophenyl)Acetyl-Coa Isomerase (EC 5.3.3.18), encoded by nfa:NFA_41970.
- Caffeoyl-CoA + S-Adenosyl-L-methionine <=> Feruloyl-CoA + S-Adenosyl-homocysteine + H+ in the cytosol. Caffeoyl-CoA O-methyltransferase (EC 2.1.1.104), encoded by sgn:SGRA_1551.
- L-Glutamate + Phenylpyruvate <=> 2-Oxoglutarate + L-Phenylalanine in the cytosol. Phenylalanine Transaminase (EC 2.6.1.1, 2.6.1.5, 2.6.1.57), encoded by mdv:C5Q96_00430.
- H+ + Phenylpyruvate => alpha-Tolualdehyde + CO2 in the cytosol. Phenylpyruvate Carboxy-Lyase (Phenylacetaldehyde-Forming) (EC 4.1.1.-, 4.1.1.43, 4.1.4.3), no gene assigned.

Genes: dex:HWD60_13890, dwd:DSCW_47150, dba:Dbac_1405, sie:SCIM_0062, vei:Veis_0353, fbt:D770_25305, lagg:B0E33_10030, nfa:NFA_41970, sgn:SGRA_1551, mdv:C5Q96_00430